One subsystem of Path2Models BMID000000141822, a genome-scale metabolic model of Delftia acidovorans (strain DSM 14801 / SPH-1): 5 reactions and 6 genes.
The model assigns no subsystems; reactions are grouped by the KEGG pathway of their KEGG reaction, so a group may be only a fragment of its pathway. Arrows are two-way because the pipeline did not curate directions.

- H2O + 5-Fluoromuconolactone ⇌ 2 H(+) + maleylacetate + fluoride in the intracellular. 5-fluoromuconolactone lactonohydrolase (EC 3.1.1.45), encoded by DACI_RS01865 or DACI_RS08925 or DACI_RS26910.
- H2O + 4-Fluoromuconolactone ⇌ 2 H(+) + maleylacetate + fluoride in the intracellular. 4-fluoromuconolactone lactonohydrolase (EC 3.1.1.45), encoded by DACI_RS01865 or DACI_RS08925 or DACI_RS26910.
- 2 H(+) + 2-fluoromuconate ⇌ dioxygen + 3-fluorocatechol in the intracellular. 3-fluorocatechol:oxygen 1,2-oxidoreductase (EC 1.13.11.1), encoded by DACI_RS09295 or DACI_RS15700.
- 2 H(+) + 3-Fluoro-cis,cis-muconate ⇌ dioxygen + 4-Fluorocatechol in the intracellular. 4-fluorocatechol:oxygen 1,2-oxidoreductase (EC 1.13.11.1), encoded by DACI_RS09295 or DACI_RS15700.
- H(+) + 3-Fluoro-cis,cis-muconate ⇌ 4-Fluoromuconolactone in the intracellular. 4-fluoromuconolactone lyase (decyclizing) (EC 5.5.1.1), encoded by DACI_RS09310.

Subsystem: Fluorobenzoate degradation